# Pentose phosphate pathway - Sedimentibacter sp. MB35-C1
KEGG pathway sedm00030
Organism: Sedimentibacter sp. MB35-C1 (Prokaryotes > Bacteria > other Bacillota > Sedimentibacter)
Projected from a reference pathway through KEGG orthologs, so not all of it need apply to this organism.
Only part of this genome's gene assignments is listed here.
Class: Metabolism > Carbohydrate metabolism

The pentose phosphate pathway is a process of glucose turnover that produces NADPH as reducing equivalents and pentoses as essential parts of nucleotides. There are two different phases in the pathway. One is irreversible oxidative phase in which glucose-6P is converted to ribulose-5P by oxidative decarboxylation, and NADPH is generated. The other is reversible non-oxidative phase in which phosphorylated sugars are interconverted to generate xylulose-5P, ribulose-5P, and ribose-5P. Phosphoribosyl pyrophosphate (PRPP) formed from ribose-5P is an activated compound used in the biosynthesis of histidine and purine/pyrimidine nucleotides. This pathway map also shows the Entner-Doudoroff pathway where 6-P-gluconate is dehydrated and then cleaved into pyruvate and glyceraldehyde-3P.

Pentose phosphate pathway, non-oxidative phase, fructose-6P => ribose-5P (module M00007, complete in this genome)
1. D-Fructose 6-phosphate + D-Glyceraldehyde 3-phosphate <=> D-Erythrose 4-phosphate + D-Xylulose 5-phosphate (R01067, EC 2.2.1.1). Catalysed by transketolase: RBQ61_08640.
2. D-Erythrose 4-phosphate + D-Fructose 6-phosphate <=> Sedoheptulose 7-phosphate + D-Glyceraldehyde 3-phosphate. Sedoheptulose 7-phosphate + D-Glyceraldehyde 3-phosphate <=> D-Erythrose 4-phosphate + D-Fructose 6-phosphate (R08575, EC 2.2.1.2). Catalysed by transaldolase: fsa (RBQ61_08630).
3. Sedoheptulose 7-phosphate + D-Glyceraldehyde 3-phosphate <=> D-Ribose 5-phosphate + D-Xylulose 5-phosphate (R01641, EC 2.2.1.1). Catalysed by transketolase: RBQ61_08640.
4. D-Xylulose 5-phosphate <=> D-Ribulose 5-phosphate. D-Ribulose 5-phosphate <=> D-Xylulose 5-phosphate (R01529, EC 5.1.3.1). Catalysed by ribulose-phosphate 3-epimerase: rpe (RBQ61_10635).
5. D-Ribulose 5-phosphate <=> D-Ribose 5-phosphate. D-Ribose 5-phosphate <=> D-Ribulose 5-phosphate (R01056, EC 5.3.1.6). Catalysed by ribose 5-phosphate isomerase B: rpiB (RBQ61_04195).

Formaldehyde assimilation, ribulose monophosphate pathway (module M00345, partly present)
1. D-Ribulose 5-phosphate + Formaldehyde <=> D-arabino-Hex-3-ulose 6-phosphate. Reaction R05338.
2. D-arabino-Hex-3-ulose 6-phosphate <=> D-Fructose 6-phosphate. Reaction R05339.
3. D-Fructose 6-phosphate => D-Fructose 1,6-bisphosphate. ATP + D-Fructose 6-phosphate <=> ADP + D-Fructose 1,6-bisphosphate (R00756, EC 2.7.1.11). Catalysed by 6-phosphofructokinase 1: pfkA (RBQ61_14730).
4. D-Fructose 1,6-bisphosphate <=> D-Glyceraldehyde 3-phosphate. D-Fructose 1,6-bisphosphate <=> Glycerone phosphate + D-Glyceraldehyde 3-phosphate (R01068, EC 4.1.2.13). Catalysed by fructose-bisphosphate aldolase, class II: fba (RBQ61_06480).

Further reactions
- 2-Dehydro-3-deoxy-6-phospho-D-gluconate <=> D-Glyceraldehyde 3-phosphate + Pyruvate (R05605, EC 4.1.2.14). Catalysed by 2-dehydro-3-deoxyphosphogluconate aldolase / (4S)-4-hydroxy-2-oxoglutarate aldolase: eda (RBQ61_01025).
- D-Fructose 1,6-bisphosphate => D-Fructose 6-phosphate. D-Fructose 1,6-bisphosphate + H2O <=> D-Fructose 6-phosphate + Orthophosphate (R00762, EC 3.1.3.11). Catalysed by fructose-1,6-bisphosphatase II: glpX (RBQ61_04755); fructose-1,6-bisphosphatase III: RBQ61_07815.
- D-Ribose <=> D-Ribose 5-phosphate. ATP + D-Ribose <=> ADP + D-Ribose 5-phosphate (R01051, EC 2.7.1.15). Catalysed by ribokinase: rbsK (RBQ61_16545).
- 2-Deoxy-D-ribose 5-phosphate <=> D-Glyceraldehyde 3-phosphate. 2-Deoxy-D-ribose 5-phosphate <=> D-Glyceraldehyde 3-phosphate + Acetaldehyde (R01066, EC 4.1.2.4). Catalysed by deoxyribose-phosphate aldolase: deoC (RBQ61_11695).
- Deoxyribose <=> 2-Deoxy-D-ribose 5-phosphate. 2-Deoxy-D-ribose 5-phosphate + ADP <=> Deoxyribose + ATP (R02750, EC 2.7.1.15). Catalysed by ribokinase: rbsK.

Modules complete in this genome
- Pentose phosphate pathway, non-oxidative phase, fructose-6P => ribose-5P (M00007)
